MetaCyc:urea cycle in an organism or community that the file does not name
Subsystem of Model Exported from COBRA Toolbox (emilpaulitz/PCM), a genome-scale metabolic model of an organism or community that the file does not name. It holds 5 reactions and 6 genes.

1. rxn07456, EC 6.3.5.5
   2 Adenosine 5-triphosphate + Ammonia + Bicarbonate -> 2 Adenosine 5-diphosphate + Orthophosphate + 2 H+, proton + Carbamoyl phosphate  (chloroplast)
   Genes: ATBur_0_1G36520 or ATBur_0_3G36790

2. 2-(Nomega-L-arginino)succinate arginine-lyase (fumarate-forming), EC 4.3.2.1
   N-(L-Arginino)succinate <-> L-Arginine + 2 H+, proton + Fumarate  (chloroplast)
   Genes: ATBur_0_5G19250

3. L-arginine amidinohydrolase, EC 3.5.3.1
   H2O, water + L-Arginine <-> L-Ornithine + Urea  (chloroplast)
   Genes: At4g08870
   Note: Imported from aragem model, gpr from Uniprot

4. Carbamoyl-phosphate:L-ornithine carbamoyltransferase, EC 2.1.3.3
   L-Ornithine + Carbamoyl phosphate <-> Orthophosphate + L-Citrulline  (chloroplast)
   Genes: ATBur_0_1G67400

5. L-Citrulline:L-aspartate ligase (AMP-forming), EC 6.3.4.5
   Adenosine 5-triphosphate + Aspartate + L-Citrulline -> Diphosphate, Pyrophosphate + Adenosine 5-monophosphate + N-(L-Arginino)succinate  (chloroplast)
   Genes: ATBur_0_4G31930